One subsystem of AGORA2 Campylobacter coli 132 6, a genome-scale metabolic model of Campylobacter coli 132 6, version 2.01: 4 reactions and 5 genes.

- NAD+ + All-trans-Retinol <=> H+ + NADH + All-trans-Retinal in the cytosol. Retinol Dehydrogenase (All-Trans) (EC 1.1.1.1, 1.1.1.105), encoded by WP_002794580.1 or CCO5_RS03865.
- All-trans-Retinol <=> 11-cis-retinol in the cytosol. Retinol Isomerase (11-Cis) (EC 5.2.1.7), encoded by WP_002779151.1.
- Palmitoyl-CoA (n-C16:0CoA) + 11-cis-retinol <=> 11-Cis-Retinyl-Palmitate + CoA in the cytosol. Long-Chain-Alcohol O-Fatty-Acyltransferase (EC 2.3.1.75, 2.3.1.76, 2.3.1.135), encoded by WP_002781593.1 or CCO5_RS07745.
- Acyl coenzyme A + All-trans-Retinol <=> Retinyl Ester + CoA + H+ in the cytosol. Acyl-CoA:retinol O-acyltransferase, encoded by WP_002781593.1 or CCO5_RS07745.

Genes: WP_002781593.1, CCO5_RS07745, WP_002794580.1, CCO5_RS03865, WP_002779151.1

Subsystem: Vitamin A metabolism